Generated from BioCyc Pathway/Genome Database (Guilouf/Stage_IRISA): PROPIONMET-PWY, PWY-5130
Organism: Bacillus subtilis subsp. subtilis str. 168
3 reactions and 2 genes.

1. Propanoyl-CoA:carbon-dioxide ligase (ADP-forming), EC 6.4.1.3
   propanoyl-CoA + ATP + hydrogen carbonate => H+ + (S)-methylmalonyl-CoA + phosphate + ADP  (CCO-CYTOSOL)
   Genes: (yqjD) or (ldeE)

2. (R)-2-Methyl-3-oxopropanoyl-CoA 2-epimerase, EC 5.1.99.1
   (S)-methylmalonyl-CoA => (R)-methylmalonyl-CoA  (CCO-CYTOSOL)

3. (R)-2-Methyl-3-oxopropanoyl-CoA CoA-carbonylmutase, EC 5.4.99.2
   (R)-methylmalonyl-CoA => succinyl-CoA  (CCO-CYTOSOL)